Sulfur metabolism - Chlamydia trachomatis E/SW3
KEGG pathway ces00920
Organism: Chlamydia trachomatis E/SW3 (Prokaryotes > Bacteria > Chlamydiota > Chlamydia)
Derived from the reference map by orthology, which does not show that the pathway is active here.
Class: Metabolism > Energy metabolism

Reactions:
* Sulfite <=> Hydrogen sulfide. Hydrogen sulfide + 3 NADP+ + 3 H2O <=> Sulfite + 3 NADPH + 3 H+ (R00858, EC 1.8.1.2). Catalysed by sulfite reductase (NADPH) flavoprotein alpha-component: ESW3_4431.
* 3'-Phosphoadenylyl sulfate => Adenylyl sulfate. 3'-Phosphoadenylyl sulfate + H2O <=> Adenylyl sulfate + Orthophosphate (R00508, EC 3.1.3.7). Catalysed by 3'(2'), 5'-bisphosphate nucleotidase: cysQ (ESW3_7861).
